One subsystem of 1496.6005.PATRIC.KEGGprot.bhi (csbl/cdifficile_diet_interactions), a genome-scale metabolic model of an organism or community that the file does not name: 16 reactions and 32 genes.
The model file names no subsystems; reactions are grouped by the subsystem or pathway that their identifiers have in BiGG, VMH, KEGG or MetaCyc, so a group may be only a fragment of its pathway.
Identifiers like str:Sterm_0677 are KEGG genes, often of other species, which seem to stand in for this genome's matching genes.

reaction | equation | compartment | EC | gene rule | PMID
2-Dehydro-3-Deoxy-D-Gluconate-6-Phosphate D-Glyceraldehyde-3-Phosphate-Lyase | 2-Keto-3-deoxy-6-phosphogluconate ⇌ Pyruvate + Glyceraldehyde3-phosphate | cytosol | 4.1.2.-, 4.1.2.14 | str:Sterm_0677 or cdc:CD196_3441 | -
Transketolase | alpha-D-Ribose 5-phosphate + D-Xylulose5-phosphate ⇌ Glyceraldehyde3-phosphate + Sedoheptulose7-phosphate | cytosol | 2.2.1.1 | cdf:CD630_34590 or cdf:CD630_23220 or apv:Apar_0129 or cdf:CD630_23210 or rfa:A3L23_04943 or cdf:CD630_34600 | -
D-Fructose 6-phosphate:D-glyceraldehyde-3-phosphate glycolaldehyde transferase | D-Xylulose5-phosphate + D-Erythrose4-phosphate ⇌ 6-O-phosphonato-beta-D-fructofuranose + Glyceraldehyde3-phosphate | cytosol | 2.2.1.1 | cdf:CD630_34590 or cdf:CD630_23220 or apv:Apar_0129 or cdf:CD630_23210 or rfa:A3L23_04943 or cdf:CD630_34600 | -
Transaldolase | Glyceraldehyde3-phosphate + Sedoheptulose7-phosphate ⇌ D-fructose-6-phosphate + D-Erythrose4-phosphate | cytosol | 2.2.1.2 | pbq:C3V37_00130 or cdc:CD196_2172 or jeh:EJN90_09355 | -
2-Deoxy-D-Ribose-5-Phosphate Acetaldehyde-Lyase (D-Glyceraldehyde-3-Phosphate-Forming) | deoxyribose-5-phosphate ⇌ Acetaldehyde + Glyceraldehyde3-phosphate | cytosol | 4.1.2.4 | cdf:CD630_15020 | -
D-Arabino-Hex-3-Ulose-6-Phosphate Isomerase | D-arabino-6-Phospho-hex-3-ulose ⇌ 6-O-phosphonato-beta-D-fructofuranose | cytosol | 5.3.1.27 | ast:Asulf_00165 or mfv:Mfer_1158 | -
Phosphoglucomutase | Ribose 1-phosphate ⇌ alpha-D-Ribose 5-phosphate | cytosol | 5.4.2.2, 5.4.2.7 | cdf:CD630_27800 or cdf:CD630_15770 or cdc:CD196_1083 or salx:SALLE_v1c03860 | -
Ribokinase | D-Ribose + ATP ⇌ ADP + H+ + ribose-5-phosphate | cytosol | 2.7.1.15 | pvl:AOB99_08105 or cdc:CD196_0315 or mbj:KQ51_01759 | -
5-phosphoribose isomerase | ribose-5-phosphate ⇌ D-Ribulose5-phosphate | cytosol | 5.3.1.6 | cdf:CD630_34800 or cdf:CD630_23200 or hor:Hore_17930 | -
Phosphogluconate Dehydrogenase (Decarboxylating) | 6-Phospho-D-gluconate + NADP ⇌ NADPH + CO2 + D-Ribulose5-phosphate | cytosol | 1.1.1.351, 1.1.1.44 | mkr:MKOR_00050 | -
Erythrose-4-Phosphate Epimerase | D-Ribulose5-phosphate ⇌ D-Xylulose5-phosphate | cytosol | 5.1.3.1 | cdf:CD630_23190 or cdf:CD630_25750 or ciu:G4D55_19145 | -
5-phosphoribose pyrophosphorylase | ATP + ribose-5-phosphate ⇌ AMP + H+ + PRPP | cytosol | 2.7.6.1 | cdf:CD630_35140 | -
ATP:(R)-glycerate 2-phosphotransferase | ATP + Glycerate ⇌ ADP + H+ + 2-Phospho-D-glycerate | cytosol | 2.7.1.-, 2.7.1.165, 2.7.1.31 | caer:CSV91_07250 or cdc:CD196_2876 | -
ATP:2-dehydro-3-deoxy-D-gluconate 6-phosphotransferase | ATP + 2-keto-3-deoxygluconate ⇌ 2-Dehydro-3-deoxy-D-galactonate 6-phosphate + ADP + H+ | cytosol | 2.7.1.45 | cdc:CD196_3453 | -
2-Deoxy-D-ribose 1-phosphate 1,5-phosphomutase | deoxyribose-1-phosphate ⇌ deoxyribose-5-phosphate | cytosol | 5.4.2.7 | cdc:CD196_1083 | -
Deoxyribokinase | deoxyribose-5-phosphate + ADP + H+ ⇌ Thyminose + ATP | cytosol | 2.7.1.15 | pvl:AOB99_08105 or cdc:CD196_0315 or mbj:KQ51_01759 | -

Subsystem: Pentose phosphate pathway